butanol and isobutanol biosynthesis (engineered) in an organism or community that the file does not name
Subsystem of Cecum.out.p_ctg.gfa.seq.fa.len.circular.fa.009 (ParkinsonLab/ChickenGIT_modeling), a genome-scale metabolic model of an organism or community that the file does not name. It holds 17 reactions and 2 genes.

1. Ethanol:NAD+ oxidoreductase, EC 1.1.1.1
   NAD + Ethanol <=> H+ + NADH + Acetaldehyde  (cytosol)
   Genes: Cecum_out_p_ctg_gfa_seq_fa_len_circular__1164390_1166792
   KEGG R00754; MetaNetX MNXR95725

2. Glycerol:NAD+ oxidoreductase, EC 1.1.1.1
   NAD + Glycerol <=> H+ + NADH + D-Glyceraldehyde  (cytosol)
   Genes: Cecum_out_p_ctg_gfa_seq_fa_len_circular__1164390_1166792
   KEGG R01036; MetaNetX MNXR95709

3. Retinol:NAD+ oxidoreductase, EC 1.1.1.1
   NAD + Retinol <=> H+ + NADH + Retinal  (cytosol)
   Genes: Cecum_out_p_ctg_gfa_seq_fa_len_circular__1164390_1166792
   KEGG R02124; MetaNetX MNXR103439

4. Propane-1,3-diol:NAD+ 1-oxidoreductase, EC 1.1.1.1
   H+ + NADH + Propanal <=> NAD + Optal  (cytosol)
   Genes: Cecum_out_p_ctg_gfa_seq_fa_len_circular__1164390_1166792 or Cecum_out_p_ctg_gfa_seq_fa_len_circular__183885_182737
   KEGG R02377; MetaNetX MNXR95727

5. Phenylethylalcohol:NAD+ oxidoreductase, EC 1.1.1.1
   NAD + 2-phenylethanol <=> H+ + NADH + alpha-Tolualdehyde  (cytosol)
   Genes: Cecum_out_p_ctg_gfa_seq_fa_len_circular__1164390_1166792
   KEGG R02611; MetaNetX MNXR95722

6. 4-Hydroxyphenylethanol:NAD+ oxidoreductase, EC 1.1.1.1
   NAD + Tyrosol <=> H+ + NADH + 4-Hydroxyphenylacetaldehyde  (cytosol)
   Genes: Cecum_out_p_ctg_gfa_seq_fa_len_circular__1164390_1166792
   KEGG R04304; MetaNetX MNXR108795

7. rxn03282, EC 1.1.1.1
   NAD + 5beta-Cholestane-3alpha,7alpha,26-triol <=> H+ + NADH + 3alpha,7alpha-Dihydroxy-5beta-cholestan-26-al  (cytosol)
   Genes: Cecum_out_p_ctg_gfa_seq_fa_len_circular__1164390_1166792
   KEGG R04805; MetaNetX MNXR109129

8. 3,4-Dihydroxyphenylethyleneglycol:NAD+ oxidoreductase, EC 1.1.1.1
   NAD + 3,4-Dihydroxyphenylethyleneglycol <=> H+ + NADH + 3,4-Dihydroxymandelaldehyde  (cytosol)
   Genes: Cecum_out_p_ctg_gfa_seq_fa_len_circular__1164390_1166792
   KEGG R04880; MetaNetX MNXR94833

9. 3-Methylbutanol:NAD(P) oxidoreductase, EC 1.1.1.1
   NAD + Isoamyl alcohol <=> H+ + NADH + 3-Methylbutanal  (cytosol)
   Genes: Cecum_out_p_ctg_gfa_seq_fa_len_circular__1164390_1166792
   MetaNetX MNXR95720

10. 1-hydroxymethylnaphthalene:NAD+ oxidoreductase, EC 1.1.1.1
   NAD + 1-Naphthalenemethanol <=> H+ + NADH + 1-Naphthaldehyde  (cytosol)
   Genes: Cecum_out_p_ctg_gfa_seq_fa_len_circular__1164390_1166792
   KEGG R06917; MetaNetX MNXR110642

11. (2-naphthyl)methanol:NAD+ oxidoreductase, EC 1.1.1.1
   NAD + (2-Naphthyl)methanol <=> H+ + NADH + 2-Naphthaldehyde  (cytosol)
   Genes: Cecum_out_p_ctg_gfa_seq_fa_len_circular__1164390_1166792
   KEGG R06927; MetaNetX MNXR110652

12. Trichloroethanol:NAD+ oxidoreductase, EC 1.1.1.1
   H+ + NADH + Chloral hydrate => H2O + NAD + Trichloroethanol  (cytosol)
   Genes: Cecum_out_p_ctg_gfa_seq_fa_len_circular__1164390_1166792
   KEGG R07105; MetaNetX MNXR110813

13. alcophosphamide:NAD+ oxidoreductase, EC 1.1.1.1
   H+ + NADH + Aldophosphamide <=> NAD + Alcophosphamide  (cytosol)
   Genes: Cecum_out_p_ctg_gfa_seq_fa_len_circular__1164390_1166792
   KEGG R08281; MetaNetX MNXR111836

14. 2-phenyl-1,3-propanediol monocarbamate:NAD+ oxidoreductase, EC 1.1.1.1
   NAD + 2-Phenyl-1,3-propanediol monocarbamate <=> H+ + NADH + 3-Carbamoyl-2-phenylpropionaldehyde  (cytosol)
   Genes: Cecum_out_p_ctg_gfa_seq_fa_len_circular__1164390_1166792
   KEGG R08306; MetaNetX MNXR111858

15. 4-hydroxy-5-phenyltetrahydro-1,3-oxazin-2-one:NAD+ oxidoreductase, EC 1.1.1.1
   NAD + 4-Hydroxy-5-phenyltetrahydro-1,3-oxazin-2-one <=> H+ + NADH + 5-Phenyl-1,3-oxazinane-2,4-dione  (cytosol)
   Genes: Cecum_out_p_ctg_gfa_seq_fa_len_circular__1164390_1166792
   KEGG R08310; MetaNetX MNXR111862

16. trans-3-Chloro-2-propene-1-ol:NAD+ oxidoreductase, EC 1.1.1.1
   NAD + trans-3-Chloro-2-propene-1-ol <=> H+ + NADH + 3-Chloroallyl aldehyde  (cytosol)
   Genes: Cecum_out_p_ctg_gfa_seq_fa_len_circular__1164390_1166792
   KEGG R05233; MetaNetX MNXR109409

17. cis-3-Chloro-2-propene-1-ol:NAD+ oxidoreductase, EC 1.1.1.1
   NAD + cis-3-Chloro-2-propene-1-ol <=> H+ + NADH + cis-3-Chloroallyl aldehyde  (cytosol)
   Genes: Cecum_out_p_ctg_gfa_seq_fa_len_circular__1164390_1166792
   KEGG R05234; MetaNetX MNXR109410